Path2Models BMID000000142844: Butirosin and neomycin biosynthesis
Organism: Escherichia coli Xuzhou21
3 reactions and 3 genes.
The model assigns no subsystems; reactions are grouped by the KEGG pathway of their KEGG reaction, so a group may be only a fragment of its pathway. Arrows are two-way because the pipeline did not curate directions.

reaction | equation | compartment | EC | gene rule | PMID
MNXR2720_i: ATP:D-glucose 6-phosphotransferase | H(+) + beta-D-glucose 6-phosphate(2-) + ADP <=> ATP + D-glucopyranose | intracellular | 2.7.1.1, 2.7.1.2 | CDCO157_3032 | -
MNXR55424_i: FMNH2:NADP+ oxidoreductase | 2 H(+) + flavin mononucleotide + NADPH <=> FMNH2 + NADP(+) | intracellular | 1.5.1.-, 1.5.1.29, 1.5.1.38, 1.5.1.39 | CDCO157_0996 or CDCO157_4510 | -
MNXR55427_i: FMNH2:NAD+ oxidoreductase | 2 H(+) + NADH(2-) + flavin mononucleotide <=> FMNH2 + NAD(+) | intracellular | 1.5.1.-, 1.5.1.29, 1.5.1.39, 1.5.1.41, 1.5.1.42 | CDCO157_4510 or CDCO157_0996 | -

Genes: CDCO157_3032, CDCO157_0996, CDCO157_4510